One subsystem of output_orthofinder_from_HS (PaulineGHG/aucomana), a genome-scale metabolic model of an organism or community that the file does not name: 3 reactions and 8 genes.

1. acetolactate synthase
   H+ + 2 pyruvate → (S)-2-acetolactate + CO2  (cytosol)
   Genes: (ECIAI1_3847) or (ECIAI1_0078) or (ECIAI1_3846) or (ECIAI1_0077) or (ECIAI1_3955) or (ECIAI1_3956)

2. ketol-acid reductoisomerase
   (S)-2-acetolactate + NADPH + H+ → (2R)-2,3-dihydroxy-3-methylbutanoate + NADP+  (cytosol)
   Genes: ECIAI1_3961

3. dihydroxy-acid dehydratase
   (2R)-2,3-dihydroxy-3-methylbutanoate → H2O + 3-methyl-2-oxobutanoate  (cytosol)
   Genes: ECIAI1_3958

Subsystem: pyruvate fermentation to isobutanol (engineered)